Organism: Homo sapiens
Category: Metabolite Pathway / Metabolic

## Description
A triglyceride (TG, triacylglycerol, TAG, or triacylglyceride) is an ester derived from glycerol and three fatty acids. Triglycerides are the main constituents of body fat in humans and other animals, as well as vegetable fat. They are also present in the blood to enable the bidirectional transference of adipose fat and blood glucose from the liver, and are a major component of human skin oils. (Wikipedia) De novo biosynthesis of triglycerides is also known as the phosphatidic acid pathway, and it is mainly associated with the liver and adipose tissue. All membrane-localized enzymes are coloured dark green in the image. First, dihydroxyacetone phosphate (or glycerone phosphate) from glycolysis is used by the cytosolic enzyme glycerol-3-phosphate dehydrogenase [NAD(+)] to synthesize sn-glycerol 3-phosphate. Second, the mitochondrial outer membrane enzyme glycerol-3-phosphate acyltransferase esterifies an acyl-group to the sn-1 position of sn-glycerol 3-phosphate to form 1-acyl-sn-glycerol 3-phosphate (lysophosphatidic acid or LPA). The next three steps are localized to the endoplasmic reticulum membrane. The enzyme 1-acyl-sn-glycerol-3-phosphate acyltransferase converts LPA into phosphatidic acid (1,2-diacyl-sn-glycerol 3-phosphate) by esterifying an acyl-group to the sn-2 position of the glycerol backbone. Next, magnesium-dependent phosphatidate phosphatase catalyzes the conversion of phosphatidic acid into diacylglycerol. Last, the enzyme diacylglycerol O-acyltransferase synthesizes triacylglycerol from diacylglycerol and a fatty acyl-CoA.

## Proteins
Glycerol-3-phosphate acyltransferase 1, mitochondrial (GPAM, Q9HCL2); Glycerol-3-phosphate dehydrogenase [NAD(+)], cytoplasmic (GPD1, P21695); 1-acyl-sn-glycerol-3-phosphate acyltransferase alpha (AGPAT1, Q99943); Diacylglycerol O-acyltransferase 1 (DGAT1, O75907); Phosphatidate phosphatase LPIN1 (LPIN1, Q14693)

## Metabolites
Coenzyme A; DG(i-20:0/i-21:0/0:0); Dihydroxyacetone phosphate; Glycerol 3-phosphate; Hydrogen Ion; Isoeicosanoyl-CoA; Isoheneicosanoyl-CoA; Isotetracosanoyl-CoA; LPA(i-20:0/0:0); NAD; NADH; PA(i-20:0/i-21:0); Phosphate; TG(i-20:0/i-21:0/i-24:0); Water

## Steps
1. NADH + Dihydroxyacetone phosphate + Hydrogen Ion => NAD + Glycerol 3-phosphate; catalyst: Glycerol-3-phosphate dehydrogenase [NAD(+)], cytoplasmic (GPD1)
2. Isoeicosanoyl-CoA + Glycerol 3-phosphate => Coenzyme A + LPA(i-20:0/0:0); catalyst: Glycerol-3-phosphate acyltransferase 1, mitochondrial (GPAM)
3. LPA(i-20:0/0:0) + Isoheneicosanoyl-CoA => Coenzyme A + PA(i-20:0/i-21:0); catalyst: 1-acyl-sn-glycerol-3-phosphate acyltransferase alpha (AGPAT1)
4. PA(i-20:0/i-21:0) + Water => DG(i-20:0/i-21:0/0:0) + Phosphate; catalyst: Phosphatidate phosphatase LPIN1 (LPIN1)
5. Isotetracosanoyl-CoA + DG(i-20:0/i-21:0/0:0) => Coenzyme A + TG(i-20:0/i-21:0/i-24:0); catalyst: Diacylglycerol O-acyltransferase 1 (DGAT1)

## Linked pathways
Glycolysis via Dihydroxyacetone phosphate

## References
PMID 18238778, PMID 21873652, PMID 16214399, PMID 8944226, PMID 24549054, PMID 7772607, PMID 14702039, PMID 17974005

Pathway: De Novo Triacylglycerol Biosynthesis TG(i-20:0/i-21:0/i-24:0) (SMP0040649, PW041553)